# Pyrimidine metabolism - Helicobacter pylori BM012S
KEGG pathway hez00240
Organism: Helicobacter pylori BM012S (Prokaryotes > Bacteria > Campylobacterota > Helicobacter)
The steps and any description are KEGG's general ones. This genome's genes are matched to them by orthology.
Class: Metabolism > Nucleotide metabolism

[Pyrimidine deoxyribonucleotide biosynthesis, UDP => dTTP (module M00938, complete in this genome)]
1) UDP => dUDP. dUDP + Thioredoxin disulfide + H2O <=> Thioredoxin + UDP (R02018, EC 1.17.4.1). Catalysed by ribonucleoside-diphosphate reductase alpha chain: U064_0988; ribonucleoside-diphosphate reductase beta chain: U064_1410.
2) dUDP <=> dUTP. ATP + dUDP <=> ADP + dUTP (R02331, EC 2.7.4.6). Catalysed by nucleoside-diphosphate kinase: U064_0539.
3) dUTP => dUMP. dUTP + H2O <=> dUMP + Diphosphate (R02100, EC 3.6.1.23). Catalysed by dUTP diphosphatase: U064_1172.
4) dUMP => dTMP. 5,10-Methylenetetrahydrofolate + dUMP + NADPH + H+ <=> Tetrahydrofolate + dTMP + NADP+ (R06613, EC 2.1.1.148). Catalysed by thymidylate synthase (FAD): U064_1554.
5) dTMP => dTDP. ATP + dTMP <=> ADP + dTDP (R02094, EC 2.7.4.9). Catalysed by dTMP kinase: U064_1500.
6) dTDP <=> dTTP. ATP + dTDP <=> ADP + dTTP (R02093, EC 2.7.4.6). Catalysed by nucleoside-diphosphate kinase: U064_0539.

[Pyrimidine ribonucleotide biosynthesis, UMP => UDP/UTP,CDP/CTP (module M00052, complete in this genome)]
1) UMP <=> UDP. ATP + UMP <=> ADP + UDP (R00158, EC 2.7.4.22). Catalysed by uridylate kinase: U064_1086.
2) UDP <=> UTP. ATP + UDP <=> ADP + UTP (R00156, EC 2.7.4.6). Catalysed by nucleoside-diphosphate kinase: U064_0539.
3) UTP => CTP. ATP + UTP + Ammonia <=> ADP + Orthophosphate + CTP (R00571, EC 6.3.4.2). Catalysed by CTP synthase: U064_1310. Alternatively: ATP + UTP + L-Glutamine + H2O <=> ADP + Orthophosphate + CTP + L-Glutamate (R00573, EC 6.3.4.2). Catalysed by CTP synthase: U064_1310.
4) CTP <=> CDP. ATP + CDP <=> ADP + CTP (R00570, EC 2.7.4.6). Catalysed by nucleoside-diphosphate kinase: U064_0539.

[Deoxyribonucleotide biosynthesis, ADP/GDP/CDP/UDP => dATP/dGTP/dCTP/dUTP (module M00053, complete in this genome)]
1) ADP => dADP. dADP + Thioredoxin disulfide + H2O <=> Thioredoxin + ADP (R02017, EC 1.17.4.1). Catalysed by ribonucleoside-diphosphate reductase alpha chain: U064_0988; ribonucleoside-diphosphate reductase beta chain: U064_1410.
2) dADP => dATP. ATP + dADP <=> ADP + dATP (R01137, EC 2.7.4.6). Catalysed by nucleoside-diphosphate kinase: U064_0539.
3) New starting compound: GDP => dGDP. dGDP + Thioredoxin disulfide + H2O <=> GDP + Thioredoxin (R02019, EC 1.17.4.1). Catalysed by ribonucleoside-diphosphate reductase alpha chain: U064_0988; ribonucleoside-diphosphate reductase beta chain: U064_1410.
4) dGDP => dGTP. ATP + dGDP <=> ADP + dGTP (R01857, EC 2.7.4.6). Catalysed by nucleoside-diphosphate kinase: U064_0539.
5) New starting compound: CDP => dCDP. dCDP + Thioredoxin disulfide + H2O <=> Thioredoxin + CDP (R02024, EC 1.17.4.1). Catalysed by ribonucleoside-diphosphate reductase alpha chain: U064_0988; ribonucleoside-diphosphate reductase beta chain: U064_1410.
6) dCDP <=> dCTP. ATP + dCDP <=> ADP + dCTP (R02326, EC 2.7.4.6). Catalysed by nucleoside-diphosphate kinase: U064_0539.
7) New starting compound: UDP => dUDP. Reaction R02018 (U064_0988, U064_1410), as in step 1 of module M00938.
8) dUDP <=> dUTP. Reaction R02331 (U064_0539), as in step 2 of module M00938.

[De novo pyrimidine biosynthesis, glutamine (+ PRPP) => UMP (module M00051, partly present)]
1) L-Glutamine => Carbamoyl phosphate. 2 ATP + L-Glutamine + HCO3- + H2O <=> 2 ADP + Orthophosphate + L-Glutamate + Carbamoyl phosphate (R00575, EC 6.3.5.5). Catalysed by carbamoyl-phosphate synthase large subunit: U064_0759; carbamoyl-phosphate synthase small subunit: U064_0110.
2) Carbamoyl phosphate => N-Carbamoyl-L-aspartate. Carbamoyl phosphate + L-Aspartate <=> Orthophosphate + N-Carbamoyl-L-aspartate (R01397, EC 2.1.3.2). Catalysed by aspartate carbamoyltransferase catalytic subunit: U064_1293.
3) N-Carbamoyl-L-aspartate <=> (S)-Dihydroorotate. (S)-Dihydroorotate + H2O <=> N-Carbamoyl-L-aspartate (R01993, EC 3.5.2.3). Catalysed by dihydroorotase: U064_0607, U064_0890.
4) (S)-Dihydroorotate <=> Orotate. (S)-Dihydroorotate + Quinone <=> Orotate + Hydroquinone (R01868, EC 1.3.5.2). Catalysed by dihydroorotate dehydrogenase: U064_1220.
5) Orotate + 5-Phospho-alpha-D-ribose 1-diphosphate <=> Orotidine 5'-phosphate. Orotidine 5'-phosphate + Diphosphate <=> Orotate + 5-Phospho-alpha-D-ribose 1-diphosphate (R01870, EC 2.4.2.10). Catalysed by orotate phosphoribosyltransferase: U064_0350.
6) Orotidine 5'-phosphate => UMP. Orotidine 5'-phosphate <=> UMP + CO2 (R00965, EC 4.1.1.23). Catalysed by orotidine-5'-phosphate decarboxylase: U064_0005.

[Further reactions]
- 3-Oxopropanoate => 3-Hydroxypropanoate. 3-Hydroxypropanoate + NADP+ <=> 3-Oxopropanoate + NADPH + H+ (R09289, EC 1.1.1.-). Catalysed by 3-hydroxy acid dehydrogenase / malonic semialdehyde reductase: U064_1418.
- UMP => Uridine. UMP + H2O <=> Uridine + Orthophosphate (R00963, EC 3.1.3.5). Catalysed by 5'/3'-nucleotidase: U064_0748.
- dUMP => dUDP. ATP + dUMP <=> ADP + dUDP (R02098, EC 2.7.4.9). Catalysed by dTMP kinase: U064_1500.
- dUMP => Deoxyuridine. dUMP + H2O <=> Deoxyuridine + Orthophosphate (R02102, EC 3.1.3.5). Catalysed by 5'/3'-nucleotidase: U064_0748.
- dTMP => Thymidine. dTMP + H2O <=> Thymidine + Orthophosphate (R01569, EC 3.1.3.5). Catalysed by 5'/3'-nucleotidase: U064_0748.
- dTTP => dTMP. dTTP + H2O <=> dTMP + Diphosphate (R11323, EC 3.6.1.-). Catalysed by nucleoside triphosphate pyrophosphatase: U064_0366.
- UTP => UMP. UTP + H2O <=> UMP + Diphosphate (R00662, EC 3.6.1.-). Catalysed by nucleoside triphosphate pyrophosphatase: U064_0366.
- CTP => CMP. CTP + H2O <=> CMP + Diphosphate (R00515, EC 3.6.1.-). Catalysed by nucleoside triphosphate pyrophosphatase: U064_0366.
- CMP => Cytidine. CMP + H2O <=> Cytidine + Orthophosphate (R00511, EC 3.1.3.5). Catalysed by 5'/3'-nucleotidase: U064_0748.
- dCMP => Deoxycytidine. dCMP + H2O <=> Deoxycytidine + Orthophosphate (R01664, EC 3.1.3.5). Catalysed by 5'/3'-nucleotidase: U064_0748.
- 2'-Deoxy-5-hydroxymethylcytidine-5'-diphosphate => 2'-Deoxy-5-hydroxymethylcytidine-5'-triphosphate. 2'-Deoxy-5-hydroxymethylcytidine-5'-diphosphate + ATP <=> 2'-Deoxy-5-hydroxymethylcytidine-5'-triphosphate + ADP (R00139, EC 2.7.4.6). Catalysed by nucleoside-diphosphate kinase: U064_0539.
- dCTP => dUTP. dCTP + H2O <=> dUTP + Ammonia (R02325, EC 3.5.4.13). Catalysed by dCTP deaminase: U064_1399.
- 2',3'-Cyclic UMP => 3'-UMP. 2',3'-Cyclic UMP + H2O <=> 3'-UMP (R03538, EC 3.1.4.16). Catalysed by 2',3'-cyclic-nucleotide 2'-phosphodiesterase / 3'-nucleotidase: U064_0448.
- 3'-UMP => Uridine. 3'-UMP + H2O <=> Uridine + Orthophosphate (R01877, EC 3.1.3.6). Catalysed by 2',3'-cyclic-nucleotide 2'-phosphodiesterase / 3'-nucleotidase: U064_0448; 5'/3'-nucleotidase: U064_0748.
- 2',3'-Cyclic CMP => 3'-CMP. 2',3'-Cyclic CMP + H2O <=> 3'-CMP (R03929, EC 3.1.4.16). Catalysed by 2',3'-cyclic-nucleotide 2'-phosphodiesterase / 3'-nucleotidase: U064_0448.
- 3'-CMP => Cytidine. 3'-CMP + H2O <=> Cytidine + Orthophosphate (R02370, EC 3.1.3.6). Catalysed by 2',3'-cyclic-nucleotide 2'-phosphodiesterase / 3'-nucleotidase: U064_0448; 5'/3'-nucleotidase: U064_0748.

[Modules complete in this genome]
- Pyrimidine ribonucleotide biosynthesis, UMP => UDP/UTP,CDP/CTP (M00052)
- Deoxyribonucleotide biosynthesis, ADP/GDP/CDP/UDP => dATP/dGTP/dCTP/dUTP (M00053)
- Pyrimidine deoxyribonucleotide biosynthesis, UDP => dTTP (M00938)
